Oscillatoria-nigro-viridis (paromita98/RECONSTRUCTION-OF-GENOME-SCALE-METABOLIC-MODEL): cob(II)yrinate a,c-diamide biosynthesis I (early cobalt insertion)
Organism: an organism or community that the file does not name
5 reactions and 2 genes.

reaction | equation | compartment | EC | gene rule | PMID
S-Adenosyl-L-methionine:uroporphyrin-III C-methyltransferase | 2 S-Adenosyl-L-methionine + UroporphyrinogenIII <-> H+ + 2 S-Adenosyl-homocysteine + Precorrin 2 | cytosol | 2.1.1.107 | - | -
S-adenosyl-L-methionine:uroporphyrinogen-III C-methyltransferase | S-Adenosyl-L-methionine + UroporphyrinogenIII <-> H+ + S-Adenosyl-homocysteine + Precorrin 1 | cytosol | 2.1.1.107 | - | -
S-adenosyl-L-methionine:precorrin-1 C-methyltransferase | S-Adenosyl-L-methionine + Precorrin 1 <-> S-Adenosyl-homocysteine + Precorrin 2 | cytosol | 2.1.1.107 | - | -
cobyrinate:L-glutamine amido-ligase (ADP-forming) | 2 H2O + 2 ATP + 2 L-Glutamine + Cobyrinate -> 2 Phosphate + 2 H+ + 2 ADP + 2 L-Glutamate + Cob(II)yrinate diamide | cytosol | 6.3.5.11 | NC_019729_1_3291651_3293105 | -
S-adenosyl-L-methionine:precorrin-7 C15-methyltransferase (C-12-decarboxylating) | S-Adenosyl-L-methionine + Cobalt-precorrin 7 -> H+ + S-Adenosyl-homocysteine + Cobalt-precorrin 8 | cytosol | 2.1.1.196 | NC_019729_1_6393746_6392538 | -

Genes: NC_019729_1_3291651_3293105, NC_019729_1_6393746_6392538